One subsystem of iCEL1314 (WalhoutLab/eFPA), a genome-scale metabolic model of an organism or community that the file does not name: 3 reactions and 3 genes.

reaction | equation | compartment | EC | gene rule | PMID
RCC0019 | ATP + Acetyl-CoA + Bicarbonate <-> ADP + H+ + Phosphate + Malonyl-CoA | cytosol | 6.4.1.2, 6.3.4.14 | T28F3.5 or pod-2 | -
RCC0020 | 20 H+ + 14 NADPH + Acetyl-CoA + 7 Malonyl-CoA -> 6 H2O + 7 CO2 + 14 NADP+ + 8 CoA + Hexadecanoate (n-C16:0) | cytosol | 2.3.1.85 | fasn-1 | -
RCC0145 | 17 H+ + 12 NADPH + Acetyl-CoA + 6 Malonyl-CoA -> 5 H2O + 6 CO2 + 12 NADP+ + 7 CoA + tetradecanoate (n-C14:0) | cytosol | 2.3.1.85 | fasn-1 | -

Subsystem: Fatty acid biosynthesis